Glutathione metabolism in Salmonella enterica subsp enterica serovar Agona str 35 H 08
Subsystem of AGORA2 Salmonella enterica subsp enterica serovar Agona str 35 H 08, a genome-scale metabolic model of Salmonella enterica subsp enterica serovar Agona str 35 H 08, version 2.01. It holds 13 reactions and 23 genes.

reaction | equation | compartment | EC | gene rule | PMID
AMPTASECG: Alanyl Aminopeptidase (Cys-Gly) | L-cysteinylglycine + H2O -> L-cysteine + Glycine | cytosol | 3.4.11.1, 3.4.11.2, 3.4.11.23, 3.4.13.-, 3.4.13.18 | (SA35_RS27605 or WP_001018214.1) or SA35_RS13385 or SA35_RS20735 or SA35_RS10055 or SA35_RS14635 or (SA35_RS16005 or WP_000133541.1) or (SA35_RS25165 or SA35_RS14635) | -
GLUCYS: Gamma-Glutamylcysteine Synthetase | ATP + L-cysteine + L-glutamate -> ADP + gamma-L-Glutamyl-L-cysteine + H+ + phosphate | cytosol | 6.3.2.2 | WP_000611821.1 or SA35_RS07500 or WP_001196911.1 | -
GTHS: Glutathione Synthetase | ATP + gamma-L-Glutamyl-L-cysteine + Glycine -> ADP + Reduced glutathione + H+ + phosphate | cytosol | 6.3.2.3 | SA35_RS08850 | -
GOR: Glutathione: 15-HPETE oxidoreductase | 15(S)-HPETE(1-) + 2 Reduced glutathione <-> Oxidized glutathione + H2O + (15S)-15-Hydroxy-5,8,11-cis-13-trans-eicosatetraenoate | cytosol | - | SA35_RS11095 or WP_001181566.1 | -
GTHRD: glutathione disulfide reductase | 2 Reduced glutathione + NADP+ <-> Oxidized glutathione + H+ + NADPH | cytosol | 1.8.1.7 | SA35_RS15220 | -
GTHP: Glutathione Peroxidase | 2 Reduced glutathione + Hydrogen peroxide -> Oxidized glutathione + 2 H2O | cytosol | 1.11.1.9 | (WP_001181566.1 or SA35_RS11095) or (WP_001181566.1 or SA35_RS11095) | -
PGCGGCT: Glutathione:poly(4-glutamyl-cysteinyl)glycine 4-glutamylcysteinyltransferase | (gamma-Glutamylcysteine)n-glycine + Reduced glutathione <-> [Glu(-Cys)]n+1-Gly + Glycine | cytosol | - | WP_000805111.1 | -
r0568: (5-L-Glutamyl)-L-Amino-Acid 5-Glutamyltransferase (Cyclizing) | gamma-L-Glutamyl-L-cysteine -> 5-oxoprolinate + L-cysteine | cytosol | 2.3.2.4 | WP_001219167.1 | -
OPAHir: 5-Oxoproline Amidohydrolase (ATP-Hydrolysing) (Ir) | 5-oxoprolinate + ATP + 2 H2O -> ADP + L-glutamate + H+ + phosphate | cytosol | 3.5.2.9 | WP_000105550.1 or SA35_RS08770 | -
5GLUP5T1: (5-Glutamyl)-peptide:amino-acid 5-glutamyltransferase | L-3-Cyanoalanine + L-glutamate + H+ <-> gamma-Glutamyl-beta-cyanoalanine + H2O | cytosol | 2.3.2.2 | SA35_RS15005 | -
5GLUP5T2: (5-Glutamyl)-peptide:amino-acid 5-glutamyltransferase | L-3-Cyanoalanine + L-glutamate + 2 H+ -> gamma-Glutamyl-3-aminopropiononitrile + CO2 + H2O | cytosol | 2.3.2.2 | SA35_RS15005 | -
GGTA: Gamma-glutamyltransferase | L-cysteinylglycine + L-glutamate -> Reduced glutathione + H2O | cytosol | 2.3.2.2 | SA35_RS15005 | -
TPTHOR: trypanothione:hydroperoxide oxidoreductase | N1,N8-Bis(glutathionyl)spermidine + Hydroperoxide <-> H2O + ROH + Trypanothione disulfide | cytosol | - | WP_000152297.1 or WP_001068686.1 | -

Genes: SA35_RS15005, SA35_RS27605, WP_001018214.1, SA35_RS13385, SA35_RS20735, SA35_RS10055, SA35_RS14635, SA35_RS16005, WP_000133541.1, SA35_RS25165, WP_000611821.1, SA35_RS07500, WP_001196911.1, SA35_RS11095, WP_001181566.1, SA35_RS15220, SA35_RS08850, WP_000105550.1, SA35_RS08770, WP_000805111.1, WP_000152297.1, WP_001068686.1, WP_001219167.1